One subsystem of Lreu_LR10 (Lactobacillus_reuteri_MM41A_GEM), a genome-scale metabolic model of Limosilactobacillus reuteri: 89 reactions and 74 genes.
The model file names no subsystems; reactions are grouped by the subsystem or pathway that their identifiers have in BiGG, VMH, KEGG or MetaCyc, so a group may be only a fragment of its pathway.

1. Adenylate kinase, EC 2.7.4.3
   AMP + ATP <-> 2 ADP  (cytosol)
   Genes: DKZ22_00160

2. Adentylate kinase (GTP), EC 2.7.4.10, 2.7.4.4
   AMP + GTP <-> ADP + GDP  (cytosol)
   Genes: DKZ22_00160

3. Adentylate kinase (ITP)
   AMP + ITP <-> ADP + IDP  (cytosol)
   Genes: DKZ22_00160

4. ADPribose diphosphatase, EC 3.6.1.13
   ADPribose + H2O -> AMP + 2 H+ + Alpha-D-Ribose 5-phosphate  (cytosol)
   Genes: (DKZ22_01240 or LLMG_RS10755_missing) or (lp_1790_missing or lp_2762_missing or DKZ22_01240)

5. Ap4A synthetase, EC 2.7.7.-
   2 ATP + H+ -> P1,P4-Bis(5'-adenosyl) tetraphosphate + Diphosphate  (cytosol)
   Genes: DKZ22_06790

6. bis(5'-nucleosyl)-tetraphosphatase, EC 3.6.1.41
   P1,P4-Bis(5'-adenosyl) tetraphosphate + H2O -> 2 ADP + 2 H+  (cytosol)
   Genes: DKZ22_11765

7. Cytosine deaminase, EC 3.5.4.1
   Cytosine + H2O + H+ -> Ammonium + Uracil  (cytosol)
   Genes: DKZ22_02605 or DKZ22_06855

8. Dihydrouracil dehydrogenase (NAD), EC 1.3.1.1
   5,6-dihydrouracil + NAD+ <-> H+ + NADH + Uracil  (cytosol)
   Genes: DKZ22_08240 and DKZ22_08245

9. Deoxyuridine phosphorylase, EC 2.4.2.1, 2.4.2.2, 2.4.2.3, 2.4.2.4
   Deoxyuridine + Phosphate <-> 2-Deoxy-D-ribose 1-phosphate + Uracil  (cytosol)
   Genes: DKZ22_04880 or DKZ22_04875

10. Purine-nucleoside phosphorylase (Deoxyadenosine), EC 2.4.2.1
   Deoxyadenosine + Phosphate <-> 2-Deoxy-D-ribose 1-phosphate + Adenine  (cytosol)
   Genes: DKZ22_04875

11. Purine-nucleoside phosphorylase (Deoxyguanosine), EC 2.4.2.1, 2.4.2.4
   Deoxyguanosine + Phosphate <-> 2-Deoxy-D-ribose 1-phosphate + Guanine  (cytosol)
   Genes: b2407_missing or DKZ22_04875

12. Purine-nucleoside phosphorylase (Deoxyinosine), EC 2.4.2.1, 2.4.2.4
   Deoxyinosine + Phosphate <-> 2-Deoxy-D-ribose 1-phosphate + Hypoxanthine  (cytosol)
   Genes: DKZ22_04875 or b2407_missing

13. Thymidine phosphorylase, EC 2.4.2.2, 2.4.2.4
   Phosphate + Thymidine <-> 2-Deoxy-D-ribose 1-phosphate + Thymine  (cytosol)
   Genes: DKZ22_04880

14. Hypoxanthine phosphoribosyltransferase (Hypoxanthine), EC 2.4.2.8
   Hypoxanthine + 5-Phospho-alpha-D-ribose 1-diphosphate -> IMP + Diphosphate  (cytosol)
   Genes: (LLMG_RS05050_missing or DKZ22_06810) or (b0238_missing or DKZ22_07805)

15. 5'-nucleotidase (IMP), EC 3.1.3.5, 3.1.3.99
   H2O + IMP -> Inosine + Phosphate  (cytosol)
   Genes: DKZ22_10450

16. Inosine hydrolase, EC 3.2.2.1, 3.2.2.2, 3.2.2.8
   H2O + Inosine -> Hypoxanthine + D-Ribose  (cytosol)
   Genes: DKZ22_11335 or lp_2825_missing or DKZ22_08900

17. Purine-nucleoside phosphorylase (Inosine), EC 2.4.2.1, 2.4.2.15
   Inosine + Phosphate <-> Hypoxanthine + Alpha-D-Ribose 1-phosphate  (cytosol)
   Genes: b2407_missing or DKZ22_04875

18. Purine-nucleoside phosphorylase (Adenosine), EC 2.4.2.1
   Adenosine + Phosphate <-> Adenine + Alpha-D-Ribose 1-phosphate  (cytosol)
   Genes: DKZ22_04875

19. Adenine phosphoribosyltransferase, EC 2.4.2.7, 2.4.2.8
   Adenine + 5-Phospho-alpha-D-ribose 1-diphosphate -> AMP + Diphosphate  (cytosol)
   Genes: DKZ22_07360 or (DKZ22_06810 or DKZ22_07805)

20. Purine-nucleoside phosphorylase (Guanosine), EC 2.4.2.1, 2.4.2.15
   Guanosine + Phosphate <-> Guanine + Alpha-D-Ribose 1-phosphate  (cytosol)
   Genes: b2407_missing or DKZ22_04875

21. Guanine phosphoribosyltransferase, EC 2.4.2.22, 2.4.2.7, 2.4.2.8
   Guanine + 5-Phospho-alpha-D-ribose 1-diphosphate -> GMP + Diphosphate  (cytosol)
   Genes: (LLMG_RS05050_missing or DKZ22_06810) or (DKZ22_07805 or b0238_missing)

22. Guanylate kinase (GMP:ATP), EC 2.7.4.8
   ATP + GMP <-> ADP + GDP  (cytosol)
   Genes: DKZ22_05545 or DKZ22_08165

23. 5'-nucleotidase (GMP), EC 3.1.3.5
   GMP + H2O -> Guanosine + Phosphate  (cytosol)
   Genes: (b2361_missing or b2744_missing or b3399_missing or DKZ22_03180) or DKZ22_10450

24. Purine-nucleoside phosphorylase (Xanthosine), EC 2.4.2.-, 2.4.2.1
   Phosphate + Xanthosine <-> Alpha-D-Ribose 1-phosphate + Xanthine  (cytosol)
   Genes: DKZ22_04875

25. pyrimidine-nucleoside phosphorylase (uracil), EC 2.4.2.2, 2.4.2.3
   Phosphate + Uridine <-> Alpha-D-Ribose 1-phosphate + Uracil  (cytosol)
   Genes: DKZ22_04880

26. Uracil phosphoribosyltransferase, EC 2.4.2.9
   5-Phospho-alpha-D-ribose 1-diphosphate + Uracil -> Diphosphate + UMP  (cytosol)
   Genes: DKZ22_05990

27. 5'-nucleotidase (UMP), EC 3.1.3.5
   H2O + UMP -> Phosphate + Uridine  (cytosol)
   Genes: (b4374_missing or b2744_missing or DKZ22_03180) or DKZ22_10450

28. Uridine kinase  ATPUridine, EC 2.7.1.213, 2.7.1.48
   ATP + Uridine -> ADP + H+ + UMP  (cytosol)
   Genes: DKZ22_03625

29. UMP kinase, EC 2.7.4.14, 2.7.4.22, 2.7.4.4
   ATP + UMP -> ADP + UDP  (cytosol)
   Genes: DKZ22_02075 or DKZ22_07490

30. Uridine kinase (GTP:Uridine), EC 2.7.1.48
   GTP + Uridine -> GDP + H+ + UMP  (cytosol)
   Genes: DKZ22_03625

31. Xanthine phosphoribosyltransferase, EC 2.4.2.22, 2.4.2.8
   5-Phospho-alpha-D-ribose 1-diphosphate + Xanthine -> Diphosphate + Xanthosine 5'-phosphate  (cytosol)
   Genes: DKZ22_00235

32. 5'-nucleotidase (XMP), EC 3.1.3.5
   H2O + Xanthosine 5'-phosphate -> Phosphate + Xanthosine  (cytosol)
   Genes: DKZ22_10450

33. Xanthosine hydrolase, EC 3.2.2.1
   H2O + Xanthosine -> D-Ribose + Xanthine  (cytosol)
   Genes: DKZ22_11335 or lp_2825_missing or DKZ22_08900

34. Cytidylate kinase (CMP), EC 2.7.4.14, 2.7.4.25
   ATP + CMP <-> ADP + CDP  (cytosol)
   Genes: DKZ22_02075

35. Nucleoside-diphosphate kinase (ATP:CDP), EC 2.7.4.6
   ATP + CDP <-> ADP + CTP  (cytosol)
   Genes: DKZ22_08845 or (DKZ22_04410 or DKZ22_00160)

36. Nucleoside-triphosphatase (CTP), EC 3.6.1.15, 3.6.1.5
   CTP + H2O -> CDP + H+ + Phosphate  (cytosol)
   Genes: DKZ22_05585

37. Ribonucleoside-diphosphate reductase (CDP), EC 1.17.4.1
   CDP + Reduced thioredoxin -> DCDP + H2O + Oxidized thioredoxin  (cytosol)
   Genes: DKZ22_02615 and DKZ22_02620

38. Cytidylate kinase (dCMP), EC 2.7.4.13, 2.7.4.14, 2.7.4.25
   ATP + DCMP <-> ADP + DCDP  (cytosol)
   Genes: DKZ22_02075

39. Nucleoside-diphosphate kinase (ATP:dCDP), EC 2.7.4.6
   ATP + DCDP <-> ADP + DCTP  (cytosol)
   Genes: DKZ22_00160 or DKZ22_04410

40. Ribonucleoside-diphosphate reductase (CDP) (glutaredoxin)
   CDP + Glutaredoxin (reduced) -> DCDP + Glutaredoxin (oxidized) + H2O  (cytosol)
   Genes: (DKZ22_02620 and DKZ22_02615 and b1064_missing) or (b0849_missing and DKZ22_02620 and DKZ22_02615) or (DKZ22_02620 and DKZ22_02615 and b3610_missing) or (DKZ22_02620 and DKZ22_02615 and b1654_missing)

41. Ribonucleoside triphosphate reductase  CTP, EC 1.17.4.2
   CTP + Reduced thioredoxin -> DCTP + H2O + Oxidized thioredoxin  (cytosol)
   Genes: ((LLMG_RS07755_missing or DKZ22_08280) or (DKZ22_00695 or DKZ22_08280)) or (DKZ22_08280 or LAR_RS04890_missing or DKZ22_00695)

42. Ribonucleoside-triphosphate reductase (CTP) (flavodoxin)
   CTP + 2 Flavodoxin reduced + 2 H+ -> DCTP + 2 Flavodoxin semi oxidized + H2O  (cytosol)
   Genes: (b2895_missing and DKZ22_08280) or (DKZ22_08280 and b3924_missing and b0684_missing and DKZ22_08275) or (DKZ22_08280 and b3924_missing and b2895_missing and DKZ22_08275) or (b0684_missing and DKZ22_08280)

43. Deoxyadenylate kinase, EC 2.7.4.11, 2.7.4.13, 2.7.4.3
   ATP + DAMP <-> ADP + DADP  (cytosol)
   Genes: DKZ22_00160

44. Nucleoside-diphosphate kinase (ATP:dADP), EC 2.7.4.6
   ATP + DADP <-> ADP + DATP  (cytosol)
   Genes: DKZ22_00160 or DKZ22_04410

45. Deoxyguanylate kinase (dGMP:ATP), EC 2.7.4.12, 2.7.4.13, 2.7.4.8
   ATP + DGMP <-> ADP + DGDP  (cytosol)
   Genes: DKZ22_05545

46. Nucleoside-diphosphate kinase (ATP:dGDP), EC 2.7.4.6
   ATP + DGDP <-> ADP + DGTP  (cytosol)
   Genes: DKZ22_00160 or DKZ22_04410

47. Malonic semialdehyde reductase, EC 1.1.1.-, 1.1.1.298
   H+ + Malonate semialdehyde + NADPH -> 3-Hydroxypropanoate + NADP+  (cytosol)
   Genes: b1008_missing or DKZ22_01530

48. Nucleoside-diphosphate kinase (ATP:GDP), EC 2.7.4.6
   ATP + GDP <-> ADP + GTP  (cytosol)
   Genes: DKZ22_08845 or (DKZ22_00160 or DKZ22_04410)

49. Nucleoside-diphosphate kinase (ATP:UDP), EC 2.7.4.6
   ATP + UDP <-> ADP + UTP  (cytosol)
   Genes: DKZ22_00160 or DKZ22_04410

50. Ribonucleoside triphosphate reductase  UTP, EC 1.17.4.2
   Reduced thioredoxin + UTP -> DUTP + H2O + Oxidized thioredoxin  (cytosol)
   Genes: ((LLMG_RS07755_missing or DKZ22_08280) or (DKZ22_00695 or DKZ22_08280)) or (DKZ22_08280 or LAR_RS04890_missing or DKZ22_00695)

51. DUTP diphosphatase, EC 3.6.1.-, 3.6.1.23, 3.6.1.9
   DUTP + H2O -> DUMP + H+ + Diphosphate  (cytosol)
   Genes: LLMG_RS04195_missing or DKZ22_02740

52. 5'-nucleotidase (dUMP), EC 3.1.3.5, 3.1.3.89
   DUMP + H2O -> Deoxyuridine + Phosphate  (cytosol)
   Genes: DKZ22_10450

53. Deoxyuridine kinase (ATP:Deoxyuridine), EC 2.7.1.145, 2.7.1.21
   ATP + Deoxyuridine -> ADP + DUMP + H+  (cytosol)
   Genes: DKZ22_05965

54. Thymidylate synthase, EC 2.1.1.45
   DUMP + 5,10-Methylenetetrahydrofolate -> 7,8-Dihydrofolate + DTMP  (cytosol)
   Genes: DKZ22_02110

55. DTMP kinase, EC 2.7.4.12, 2.7.4.13, 2.7.4.9
   ATP + DTMP <-> ADP + DTDP  (cytosol)
   Genes: DKZ22_02575

56. Nucleoside-diphosphate kinase (ATP:dTDP), EC 2.7.4.6
   ATP + DTDP <-> ADP + DTTP  (cytosol)
   Genes: DKZ22_00160 or DKZ22_04410

57. 5'-nucleotidase (dTMP), EC 3.1.3.35, 3.1.3.5, 3.1.3.89
   DTMP + H2O -> Phosphate + Thymidine  (cytosol)
   Genes: DKZ22_10450

58. Thymidine kinase (ATP:thymidine), EC 2.7.1.145, 2.7.1.21
   ATP + Thymidine -> ADP + DTMP + H+  (cytosol)
   Genes: DKZ22_05965

59. Uridylate kinase (dUMP), EC 2.7.4.13, 2.7.4.4, 2.7.4.9
   ATP + DUMP -> ADP + DUDP  (cytosol)
   Genes: DKZ22_07490 or DKZ22_02075

60. Nucleoside-diphosphate kinase (ATP:dUDP), EC 2.7.4.6
   ATP + DUDP <-> ADP + DUTP  (cytosol)
   Genes: DKZ22_00160 or DKZ22_04410

61. Ribonucleoside-triphosphate reductase (UTP) (flavodoxin)
   2 Flavodoxin reduced + 2 H+ + UTP -> DUTP + 2 Flavodoxin semi oxidized + H2O  (cytosol)
   Genes: (b0684_missing and DKZ22_08280) or (DKZ22_08280 and b3924_missing and b0684_missing and DKZ22_08275) or (DKZ22_08280 and b3924_missing and b2895_missing and DKZ22_08275) or (b2895_missing and DKZ22_08280)

62. Nicotinate-nucleotide adenylyltransferase, EC 2.7.7.1, 2.7.7.18
   ATP + H+ + Nicotinate D-ribonucleotide -> Deamino-NAD+ + Diphosphate  (cytosol)
   Genes: LLMG_RS01240_missing or DKZ22_03725

63. 5'-nucleotidase (dCMP), EC 3.1.3.5, 3.1.3.89
   DCMP + H2O -> Deoxycytidine + Phosphate  (cytosol)
   Genes: DKZ22_10450

64. deoxycytidine deaminase, EC 3.5.4.5
   Deoxycytidine + H2O + H+ -> Deoxyuridine + Ammonium  (cytosol)
   Genes: DKZ22_01455

65. 5'-nucleotidase (CMP), EC 3.1.3.5, 3.1.3.91
   CMP + H2O -> Cytidine + Phosphate  (cytosol)
   Genes: (b2744_missing or DKZ22_03180) or DKZ22_10450

66. cytidine deaminase, EC 3.5.4.5
   Cytidine + H2O + H+ -> Ammonium + Uridine  (cytosol)
   Genes: DKZ22_01455

67. ATP:cytidine 5'-phosphotransferase, EC 2.7.1.213, 2.7.1.48
   ATP + Cytidine -> ADP + CMP + H+  (cytosol)
   Genes: DKZ22_03625

68. Cytidine kinase (GTP), EC 2.7.1.213, 2.7.1.48
   Cytidine + GTP -> CMP + GDP + H+  (cytosol)
   Genes: DKZ22_03625

69. 5'-nucleotidase (dAMP), EC 3.1.3.5, 3.1.3.89
   DAMP + H2O -> Deoxyadenosine + Phosphate  (cytosol)
   Genes: DKZ22_10450

70. Deoxyadenosine deaminase, EC 3.5.4.4
   Deoxyadenosine + H2O + H+ -> Deoxyinosine + Ammonium  (cytosol)
   Genes: DKZ22_02605

71. 5'-nucleotidase (AMP), EC 3.1.3.5
   AMP + H2O -> Adenosine + Phosphate  (cytosol)
   Genes: (b3399_missing or b2744_missing or b2361_missing or DKZ22_03180) or DKZ22_10450

72. Adenosine deaminase, EC 3.5.4.4
   Adenosine + H2O + H+ -> Inosine + Ammonium  (cytosol)
   Genes: DKZ22_02605 or LLMG_RS01565_missing

73. Adenosine kinase, EC 2.7.1.20, 2.7.1.74
   Adenosine + ATP -> ADP + AMP + H+  (cytosol)
   Genes: DKZ22_00160

74. 5'-nucleotidase (dGMP), EC 3.1.3.5, 3.1.3.89
   DGMP + H2O -> Deoxyguanosine + Phosphate  (cytosol)
   Genes: DKZ22_10450

75. Nucleoside-triphosphatase (ITP), EC 3.6.1.-, 3.6.1.5
   H2O + ITP -> H+ + IDP + Phosphate  (cytosol)
   Genes: DKZ22_05585 or b4394_missing

76. Nucleoside-triphosphatase (GTP), EC 3.6.1.15, 3.6.1.5, 3.6.5.1, 3.6.5.2, 3.6.5.3, 3.6.5.4, 3.6.5.5, 3.6.5.6
   GTP + H2O -> GDP + H+ + Phosphate  (cytosol)
   Genes: b3590_missing or b2918_missing or b4352_missing or DKZ22_05585 or b2727_missing or b2173_missing or DKZ22_09820

77. Nucleoside triphosphate pyrophosphorylase (ditp), EC 3.6.1.-, 3.6.1.66
   DITP(4-) + H2O -> DIMP + H+ + Diphosphate  (cytosol)
   Genes: DKZ22_03285

78. Nucleoside triphosphate pyrophosphorylase (xtp), EC 3.6.1.-, 3.6.1.66
   H2O + XTP -> H+ + Diphosphate + Xanthosine 5'-phosphate  (cytosol)
   Genes: DKZ22_03285

79. Nucleoside triphosphate pyrophosphorylase (itp), EC 3.6.1.-, 3.6.1.8, 3.6.1.9
   H2O + ITP -> H+ + IMP + Diphosphate  (cytosol)
   Genes: DKZ22_03285

80. Ribonucleoside-diphosphate reductase (ADP), EC 1.17.4.1
   ADP + Reduced thioredoxin -> DADP + H2O + Oxidized thioredoxin  (cytosol)
   Genes: (DKZ22_02620 and DKZ22_02615 and DKZ22_03300) or (DKZ22_02620 and DKZ22_02615 and DKZ22_03810) or (DKZ22_02620 and DKZ22_02615 and DKZ22_01015)

81. Ribonucleoside-diphosphate reductase (ADP) (glutaredoxin)
   ADP + Glutaredoxin (reduced) -> DADP + Glutaredoxin (oxidized) + H2O  (cytosol)
   Genes: (b0849_missing and DKZ22_02620 and DKZ22_02615) or (DKZ22_02620 and DKZ22_02615 and b1064_missing) or (DKZ22_02620 and DKZ22_02615 and b3610_missing) or (DKZ22_02620 and DKZ22_02615 and b1654_missing)

82. Ribonucleoside-diphosphate reductase (GDP), EC 1.17.4.1
   GDP + Reduced thioredoxin -> DGDP + H2O + Oxidized thioredoxin  (cytosol)
   Genes: DKZ22_02615 and DKZ22_02620

83. Ribonucleoside-diphosphate reductase (GDP) (glutaredoxin)
   GDP + Glutaredoxin (reduced) -> DGDP + Glutaredoxin (oxidized) + H2O  (cytosol)
   Genes: (DKZ22_02620 and DKZ22_02615 and b1654_missing) or (b0849_missing and DKZ22_02620 and DKZ22_02615) or (DKZ22_02620 and DKZ22_02615 and b1064_missing) or (DKZ22_02620 and DKZ22_02615 and b3610_missing)

84. Ribonucleoside-diphosphate reductase (UDP), EC 1.17.4.1
   Reduced thioredoxin + UDP -> DUDP + H2O + Oxidized thioredoxin  (cytosol)
   Genes: (DKZ22_02620 and DKZ22_02615 and DKZ22_03300) or (DKZ22_02620 and DKZ22_02615 and DKZ22_03810) or (DKZ22_02620 and DKZ22_02615 and DKZ22_01015)

85. Ribonucleoside-diphosphate reductase (UDP) (glutaredoxin)
   Glutaredoxin (reduced) + UDP -> DUDP + Glutaredoxin (oxidized) + H2O  (cytosol)
   Genes: (DKZ22_02620 and DKZ22_02615 and b1654_missing) or (b0849_missing and DKZ22_02620 and DKZ22_02615) or (DKZ22_02620 and DKZ22_02615 and b3610_missing) or (DKZ22_02620 and DKZ22_02615 and b1064_missing)

86. Ribonucleoside triphosphate reductase  ATP, EC 1.17.4.2
   ATP + Reduced thioredoxin -> DATP + H2O + Oxidized thioredoxin  (cytosol)
   Genes: ((LLMG_RS07755_missing or DKZ22_08280) or (DKZ22_00695 or DKZ22_08280)) or (DKZ22_08280 or LAR_RS04890_missing or DKZ22_00695)

87. Ribonucleoside-triphosphate reductase (ATP) (flavodoxin)
   ATP + 2 Flavodoxin reduced + 2 H+ -> DATP + 2 Flavodoxin semi oxidized + H2O  (cytosol)
   Genes: (b0684_missing and DKZ22_08280) or (DKZ22_08280 and b3924_missing and b0684_missing and DKZ22_08275) or (DKZ22_08280 and b3924_missing and b2895_missing and DKZ22_08275) or (b2895_missing and DKZ22_08280)

88. Ribonucleoside triphosphate reductase  GTP, EC 1.17.4.2
   GTP + Reduced thioredoxin -> DGTP + H2O + Oxidized thioredoxin  (cytosol)
   Genes: ((LLMG_RS07755_missing or DKZ22_08280) or (DKZ22_00695 or DKZ22_08280)) or (DKZ22_08280 or LAR_RS04890_missing or DKZ22_00695)

89. Ribonucleoside-triphosphate reductase (GTP) (flavodoxin)
   2 Flavodoxin reduced + GTP + 2 H+ -> DGTP + 2 Flavodoxin semi oxidized + H2O  (cytosol)
   Genes: (DKZ22_08280 and b3924_missing and b0684_missing and DKZ22_08275) or (DKZ22_08280 and b3924_missing and b2895_missing and DKZ22_08275) or (b2895_missing and DKZ22_08280) or (b0684_missing and DKZ22_08280)

Genes: DKZ22_02605, LLMG_RS01565_missing, DKZ22_00160, DKZ22_01240, LLMG_RS10755_missing, lp_1790_missing, lp_2762_missing, DKZ22_07360, DKZ22_06810, DKZ22_07805, DKZ22_11765, DKZ22_06790, DKZ22_06855, DKZ22_01455, DKZ22_03625, DKZ22_02075, DKZ22_05545, DKZ22_02575, DKZ22_08240, DKZ22_08245, DKZ22_05965, DKZ22_04880, DKZ22_04875, LLMG_RS04195_missing, DKZ22_02740, DKZ22_08165, LLMG_RS05050_missing, b0238_missing, DKZ22_11335, lp_2825_missing, DKZ22_08900, b1008_missing, DKZ22_01530, DKZ22_08845, DKZ22_04410, LLMG_RS01240_missing, DKZ22_03725, DKZ22_10450, b4374_missing, b2744_missing, DKZ22_03180, b3399_missing, b2361_missing, DKZ22_05585, b4394_missing, b3590_missing, b2918_missing, b4352_missing, b2727_missing, b2173_missing, DKZ22_09820, DKZ22_03285, b2407_missing, DKZ22_02620, DKZ22_02615, DKZ22_03300, DKZ22_03810, DKZ22_01015, b0849_missing, b1064_missing, b3610_missing, b1654_missing, LLMG_RS07755_missing, DKZ22_08280, DKZ22_00695, LAR_RS04890_missing, b0684_missing, b3924_missing, DKZ22_08275, b2895_missing, DKZ22_02110, DKZ22_07490, DKZ22_05990, DKZ22_00235

Subsystem: Nucleotide Salvage Pathway